Cysteine and methionine metabolism in an organism or community that the file does not name
Subsystem of Pseudomonas_A_stutzeri_MAG_01_testmultiplegenomes (TheMEMOLab/SalmonMicrobialGenomeAtlas_SMGA), a genome-scale metabolic model of an organism or community that the file does not name. It holds 19 reactions and 22 genes.
The model file names no subsystems; reactions are grouped by the subsystem or pathway that their identifiers have in BiGG, VMH, KEGG or MetaCyc, so a group may be only a fragment of its pathway.

1. S Adenosyl L homocysteine hydrolase (R_rxn00141), EC 3.3.1.1
   H2O + S-Adenosyl-L-homocysteine ⇌ Adenosine + L-Homocysteine  (cytosol)
   Genes: Pseudomonas_A_stutzeri_MAG_01__testmultiplegenomes.RAST.CDS.574

2. 5 Methyltetrahydrofolate L homocysteine S methyltransferase (R_rxn00693), EC 2.1.1.13
   L-Homocysteine + 5-Methyltetrahydrofolate ⇌ L-Methionine + 5,6,7,8-Tetrahydrofolate  (cytosol)
   Genes: Pseudomonas_A_stutzeri_MAG_01__testmultiplegenomes.RAST.CDS.1255

3. ATP L methionine S adenosyltransferase (R_rxn00126), EC 2.5.1.6
   ATP + H2O + L-Methionine → H+ + Phosphate + Diphosphate + S-Adenosyl-L-methionine  (cytosol)
   Genes: Pseudomonas_A_stutzeri_MAG_01__testmultiplegenomes.RAST.CDS.563

4. 5 Methyltetrahydropteroyltri L glutamate L homocysteine S methyltransferase (R_rxn03052), EC 2.1.1.14
   L-Homocysteine + 5mthglu ⇌ L-Methionine + thglu  (cytosol)
   Genes: Pseudomonas_A_stutzeri_MAG_01__testmultiplegenomes.RAST.CDS.4083

5. R07396 (R_rxn05108), EC 2.6.1.5, 2.6.1.57
   L-Glutamate + 2-keto-4-methylthiobutyrate ⇌ 2-Oxoglutarate + L-Methionine  (cytosol)
   Genes: Pseudomonas_A_stutzeri_MAG_01__testmultiplegenomes.RAST.CDS.1329

6. L Cysteine 2 oxoglutarate aminotransferase (R_rxn00647), EC 2.6.1.1, 2.6.1.3
   2-Oxoglutarate + L-Cysteine ⇌ L-Glutamate + Mercaptopyruvate  (cytosol)
   Genes: Pseudomonas_A_stutzeri_MAG_01__testmultiplegenomes.RAST.CDS.3984 or Pseudomonas_A_stutzeri_MAG_01__testmultiplegenomes.RAST.CDS.1688

7. L methionine oxidized thioredoxin S oxidoreductase (R_rxn06077), EC 1.8.4.13, 1.8.4.14
   H2O + L-Methionine + Oxidized thioredoxin ⇌ Reduced thioredoxin + L-Methionine Sulfoxide  (cytosol)
   Genes: Pseudomonas_A_stutzeri_MAG_01__testmultiplegenomes.RAST.CDS.221

8. O acetyl L homoserine acetate lyase L homocysteine forming (R_rxn06078)
   O Acetyl L homoserine + Thiosulfate + Reduced thioredoxin → H+ + L-Homocysteine + Acetate + Sulfite + Oxidized thioredoxin  (cytosol)
   Genes: Pseudomonas_A_stutzeri_MAG_01__testmultiplegenomes.RAST.CDS.1150 or Pseudomonas_A_stutzeri_MAG_01__testmultiplegenomes.RAST.CDS.246

9. O3 Acetyl L serine acetate lyase adding hydrogen sulfide (R_rxn02246), EC 2.5.1.47, 2.5.1.48
   O-Acetyl-L-serine + Thiosulfate ⇌ H+ + Acetate + S-Sulfo-L-cysteine  (cytosol)
   Genes: Pseudomonas_A_stutzeri_MAG_01__testmultiplegenomes.RAST.CDS.1955

10. acetyl CoA L serine O acetyltransferase (R_rxn00423), EC 2.3.1.30
   Acetyl-CoA + L-Serine → CoA + O-Acetyl-L-serine  (cytosol)
   Genes: Pseudomonas_A_stutzeri_MAG_01__testmultiplegenomes.RAST.CDS.1328 or Pseudomonas_A_stutzeri_MAG_01__testmultiplegenomes.RAST.CDS.1309 or Pseudomonas_A_stutzeri_MAG_01__testmultiplegenomes.RAST.CDS.4475

11. O3 acetyl L serine hydrogen sulfide 2 amino 2 carboxyethyltransferase (R_rxn00649), EC 2.5.1.47, 2.5.1.65
   O-Acetyl-L-serine + Hydrogen sulfide → Acetate + L-Cysteine  (cytosol)
   Genes: Pseudomonas_A_stutzeri_MAG_01__testmultiplegenomes.RAST.CDS.1955 or Pseudomonas_A_stutzeri_MAG_01__testmultiplegenomes.RAST.CDS.3923

12. O Succinyl L homoserine succinate lyase adding cysteine (R_rxn15395), EC 2.5.1.48, 4.2.99.9
   L-Cysteine + O-Succinyl-L-homoserine ⇌ H+ + Succinate + L-Cystathionine  (cytosol)
   Genes: Pseudomonas_A_stutzeri_MAG_01__testmultiplegenomes.RAST.CDS.246 or Pseudomonas_A_stutzeri_MAG_01__testmultiplegenomes.RAST.CDS.1150

13. Acetyl CoA L homoserine O acetyltransferase (R_rxn01303), EC 2.3.1.31
   Acetyl-CoA + L-Homoserine → CoA + O Acetyl L homoserine  (cytosol)
   Genes: Pseudomonas_A_stutzeri_MAG_01__testmultiplegenomes.RAST.CDS.2567 or Pseudomonas_A_stutzeri_MAG_01__testmultiplegenomes.RAST.CDS.1597

14. O acetyl L homoserine hydrogen sulfide S 3 amino 3 carboxypropyltransferase (R_rxn00952), EC 2.5.1.49, 4.2.99.10
   Hydrogen sulfide + O Acetyl L homoserine → L-Homocysteine + Acetate  (cytosol)
   Genes: Pseudomonas_A_stutzeri_MAG_01__testmultiplegenomes.RAST.CDS.246 or Pseudomonas_A_stutzeri_MAG_01__testmultiplegenomes.RAST.CDS.1150

15. D cysteine sulfide lyase deaminating pyruvate forming (R_rxn01365), EC 4.4.1.15
   H2O + D-Cysteine ⇌ H+ + Ammonium + Pyruvate + Hydrogen sulfide  (cytosol)
   Genes: Pseudomonas_A_stutzeri_MAG_01__testmultiplegenomes.RAST.CDS.647

16. O4 succinyl L homoserine hydrogen sulfide S 3 amino 3 carboxypropyltransferase (R_rxn05957), EC 2.5.1.-, 2.5.1.48
   Hydrogen sulfide + O-Succinyl-L-homoserine → L-Homocysteine + Succinate  (cytosol)
   Genes: Pseudomonas_A_stutzeri_MAG_01__testmultiplegenomes.RAST.CDS.246 or Pseudomonas_A_stutzeri_MAG_01__testmultiplegenomes.RAST.CDS.1150

17. S adenosylmethioninamine putrescine 3 aminopropyltransferase (R_rxn01406), EC 2.5.1.16
   Putrescine + S-Adenosylmethioninamine → H+ + Spermidine + 5-Methylthioadenosine  (cytosol)
   Genes: Pseudomonas_A_stutzeri_MAG_01__testmultiplegenomes.RAST.CDS.3412 or Pseudomonas_A_stutzeri_MAG_01__testmultiplegenomes.RAST.CDS.918

18. 5 Methylthio 5 deoxy D ribose 1 phosphate ketol isomerase (R_rxn03057), EC 5.3.1.23
   5-Methylthio-5-deoxy-D-ribose 1-phosphate ⇌ 5-Methylthio-5-deoxy-D-ribulose 1-phosphate  (cytosol)
   Genes: Pseudomonas_A_stutzeri_MAG_01__testmultiplegenomes.RAST.CDS.642

19. 1 2 dihydroxy 5 methylthiopent 1 en 3 one oxygen oxidoreductase formate forming (R_rxn05092), EC 1.13.11.54
   O2 + 1,2-Dihydroxy-5-(methylthio)pent-1-en-3-one → 2 H+ + Formate + 2-keto-4-methylthiobutyrate  (cytosol)
   Genes: Pseudomonas_A_stutzeri_MAG_01__testmultiplegenomes.RAST.CDS.3967